One subsystem of Path2Models BMID000000142431, a genome-scale metabolic model of Mycoplasma gallisepticum NC95_13295-2-2P: 44 reactions and 28 genes.
The model assigns no subsystems; reactions are grouped by the KEGG pathway of their KEGG reaction, so a group may be only a fragment of its pathway. Arrows are two-way because the pipeline did not curate directions.

reaction | equation | compartment | EC | gene rule | PMID
ATP:UMP phosphotransferase | UDP + ADP <=> ATP + UMP(2-) | intracellular | 2.7.4.14, 2.7.4.22, 2.7.4.25, 2.7.4.4 | HFMG95NCA_0648 or HFMG95NCA_1240 | -
UMP:diphosphate phospho-alpha-D-ribosyltransferase | uracil + 5-phosphoribosyl diphosphate <=> diphosphate(3-) + UMP(2-) | intracellular | 2.4.2.9 | HFMG95NCA_2270 | -
UTP:RNA uridylyltransferase | diphosphate(3-) + A 3'-phosphopolynucleotide <=> UTP (3-) + A 3'-phosphopolynucleotide | intracellular | 2.7.7.48, 2.7.7.52, 2.7.7.6 | HFMG95NCA_1731 or HFMG95NCA_1753 or HFMG95NCA_4826 or HFMG95NCA_5034 | -
CTP:RNA cytidylyltransferase (DNA-directed) | A 3'-phosphopolynucleotide + CTP(3-) <=> diphosphate(3-) + A 3'-phosphopolynucleotide | intracellular | 2.7.7.48, 2.7.7.6 | HFMG95NCA_1731 or HFMG95NCA_1753 or HFMG95NCA_4826 or HFMG95NCA_5034 | -
Deoxycytidine triphosphate:DNA deoxynucleotidyltransferase (DNA-directed) | diphosphate(3-) + DNA <=> dCTP(3-) + DNA | intracellular | 2.7.7.7 | HFMG95NCA_0675 or HFMG95NCA_1965 or HFMG95NCA_1978 or HFMG95NCA_4343 or HFMG95NCA_4681 or HFMG95NCA_5511 or HFMG95NCA_5572 | -
dCTP:uridine 5'-phosphotransferase | 2 H(+) + dCDP + UMP(2-) <=> uridine + dCTP(3-) | intracellular | 2.7.1.48 | HFMG95NCA_3379 | -
dCTP:cytidine 5'-phosphotransferase | 2 H(+) + CMP + dCDP <=> cytidine + dCTP(3-) | intracellular | 2.7.1.48 | HFMG95NCA_3379 | -
ATP:cytidine 5'-phosphotransferase | H(+) + CMP + ADP <=> ATP + cytidine | intracellular | 2.7.1.-, 2.7.1.48, 2.7.1.76 | HFMG95NCA_3379 | -
UTP:cytidine 5'-phosphotransferase | 2 H(+) + UDP + CMP <=> UTP (3-) + cytidine | intracellular | 2.7.1.48 | HFMG95NCA_3379 | -
GTP:cytidine 5'-phosphotransferase | H(+) + cytidine + GTP <=> H(+) + GDP(2-) + CMP | intracellular | 2.7.1.-, 2.7.1.48 | HFMG95NCA_3379 | -
GTP:uridine 5'-phosphotransferase | H(+) + uridine + GTP <=> H(+) + GDP(2-) + UMP(2-) | intracellular | 2.7.1.48 | HFMG95NCA_3379 | -
ATP:uridine 5'-phosphotransferase | H(+) + ADP + UMP(2-) <=> uridine + ATP | intracellular | 2.7.1.48 | HFMG95NCA_3379 | -
UTP:uridine 5'-phosphotransferase | 2 H(+) + UDP + UMP(2-) <=> UTP (3-) + uridine | intracellular | 2.7.1.48 | HFMG95NCA_3379 | -
ITP:uridine 5'-phosphotransferase | 2 H(+) + UMP(2-) + IDP <=> uridine + ITP(3-) | intracellular | 2.7.1.48 | HFMG95NCA_3379 | -
ITP:cytidine 5'-phosphotransferase | 2 H(+) + CMP + IDP <=> cytidine + ITP(3-) | intracellular | 2.7.1.48 | HFMG95NCA_3379 | -
dATP:cytidine 5'-phosphotransferase | H(+) + CMP + dADP <=> dATP + cytidine | intracellular | 2.7.1.48 | HFMG95NCA_3379 | -
dGTP:cytidine 5'-phosphotransferase | 2 H(+) + CMP + dGDP <=> cytidine + dGTP(3-) | intracellular | 2.7.1.48 | HFMG95NCA_3379 | -
dTTP:cytidine 5'-phosphotransferase | 2 H(+) + dTDP + CMP <=> cytidine + dTTP(3-) | intracellular | 2.7.1.48 | HFMG95NCA_3379 | -
dUTP:cytidine 5'-phosphotransferase | 2 H(+) + CMP + dUDP <=> cytidine + dUTP(3-) | intracellular | 2.7.1.48 | HFMG95NCA_3379 | -
Cytidine aminohydrolase | H(+) + H2O + cytidine <=> NH4(+) + uridine | intracellular | 3.5.4.5 | HFMG95NCA_4452 | -
UTP:ammonia ligase (ADP-forming) | 2 H(+) + CTP(3-) + ADP + phosphate <=> UTP (3-) + NH4(+) + ATP | intracellular | 6.3.4.2 | HFMG95NCA_1493 | -
dCMP aminohydrolase | H(+) + H2O + dCMP(2-) <=> NH4(+) + dUMP | intracellular | 3.5.4.12, 3.5.4.14 | HFMG95NCA_0350 | -
dUTP nucleotidohydrolase | H2O + dUTP(3-) <=> H(+) + diphosphate(3-) + dUMP | intracellular | 3.6.1.19, 3.6.1.23 | HFMG95NCA_1693 | -
ATP:dUMP phosphotransferase | dUDP + ADP <=> dUMP + ATP | intracellular | 2.7.4.14, 2.7.4.22, 2.7.4.25, 2.7.4.4, 2.7.4.9, 2.7.4.- | HFMG95NCA_5518 | -
ATP:deoxyuridine 5'-phosphotransferase | H(+) + dUMP + ADP <=> ATP + 2'-deoxyuridine | intracellular | 2.7.1.21, 2.7.1.76 | HFMG95NCA_5046 | -
Deoxycytidine aminohydrolase | H(+) + H2O + 2'-deoxycytidine <=> NH4(+) + 2'-deoxyuridine | intracellular | 3.5.4.14, 3.5.4.5 | HFMG95NCA_4452 | -
deoxyuridine:orthophosphate 2-deoxy-D-ribosyltransferase | 2'-deoxyuridine + phosphate <=> uracil + 2-deoxy-alpha-D-ribose 1-phosphate(2-) | intracellular | 2.4.2.1, 2.4.2.2, 2.4.2.23, 2.4.2.4 | HFMG95NCA_4465 | -
5,10-Methylenetetrahydrofolate:dUMP C-methyltransferase | (6R)-5,10-methylenetetrahydrofolate + dUMP <=> dTMP + dihydrofolate(2-) | intracellular | 2.1.1.45 | HFMG95NCA_0346 | -
ATP:dTMP phosphotransferase | dTDP + ADP <=> dTMP + ATP | intracellular | 2.7.4.12, 2.7.4.9 | HFMG95NCA_5518 | -
ATP:thymidine 5'-phosphotransferase | H(+) + dTMP + ADP <=> ATP + thymidine | intracellular | 2.7.1.21 | HFMG95NCA_5046 | -
deoxythymidine triphosphate:DNA deoxynucleotidyltransferase (DNA-directed) | diphosphate(3-) + DNA <=> dTTP(3-) + DNA | intracellular | 2.7.7.7 | HFMG95NCA_0675 or HFMG95NCA_1965 or HFMG95NCA_1978 or HFMG95NCA_4343 or HFMG95NCA_4681 or HFMG95NCA_5511 or HFMG95NCA_5572 | -
dTTP:uridine 5'-phosphotransferase | 2 H(+) + dTDP + UMP(2-) <=> uridine + dTTP(3-) | intracellular | 2.7.1.48 | HFMG95NCA_3379 | -
dATP:uridine 5'-phosphotransferase | H(+) + dADP + UMP(2-) <=> dATP + uridine | intracellular | 2.7.1.48 | HFMG95NCA_3379 | -
dGTP:uridine 5'-phosphotransferase | 2 H(+) + dGDP + UMP(2-) <=> uridine + dGTP(3-) | intracellular | 2.7.1.48 | HFMG95NCA_3379 | -
dUTP:uridine 5'-phosphotransferase | 2 H(+) + dUDP + UMP(2-) <=> uridine + dUTP(3-) | intracellular | 2.7.1.48 | HFMG95NCA_3379 | -
UTP:L-glutamine amido-ligase (ADP-forming) | 2 H(+) + CTP(3-) + ADP + L-glutamate + phosphate <=> UTP (3-) + H2O + ATP + L-glutamine zwitterion | intracellular | 6.3.4.2 | HFMG95NCA_1493 | -
Cytidine:orthophosphate alpha-D-ribosyltransferase | cytidine + phosphate <=> alpha-D-ribose 1-phosphate(2-) + cytosine | intracellular | 2.4.2.2 | HFMG95NCA_4462 | -
Cytidine ribohydrolase | H2O + cytidine <=> beta-D-ribose + cytosine | intracellular | 3.2.2.1, 3.2.2.3, 3.2.2.8 | HFMG95NCA_4462 | -
ATP:CMP phosphotransferase | CDP + ADP <=> ATP + CMP | intracellular | 2.7.4.14, 2.7.4.25, 2.7.4.3 | HFMG95NCA_1240 | -
2'-Deoxyuridine 5'-diphosphate:oxidized-thioredoxin 2'-oxidoreductase | thioredoxin + UDP <=> thioredoxin disulfide + H2O + dUDP | intracellular | 1.17.4.1 | HFMG95NCA_0330 or HFMG95NCA_0342 | -
NADPH:oxidized-thioredoxin oxidoreductase | H(+) + thioredoxin disulfide + NADPH <=> thioredoxin + NADP(+) | intracellular | 1.6.4.5, 1.8.1.9 | HFMG95NCA_2569 or HFMG95NCA_3477 | -
2'-Deoxycytidine diphosphate:oxidized-thioredoxin 2'-oxidoreductase | thioredoxin + CDP <=> thioredoxin disulfide + H2O + dCDP | intracellular | 1.17.4.1 | HFMG95NCA_0330 or HFMG95NCA_0342 | -
ATP:dCMP phosphotransferase | dCDP + ADP <=> dCMP(2-) + ATP | intracellular | 2.7.4.14, 2.7.4.25, 2.7.4.- | HFMG95NCA_1240 | -
dCDP nucleotidohydrolase | H2O + dCDP <=> H(+) + dCMP(2-) + phosphate | intracellular | 3.6.1.12, 3.6.1.15, 3.6.1.19, 3.6.1.6, 3.6.1.9 | HFMG95NCA_1240 | -

Genes: HFMG95NCA_0330, HFMG95NCA_0342, HFMG95NCA_0648, HFMG95NCA_1240, HFMG95NCA_1731, HFMG95NCA_1753, HFMG95NCA_4826, HFMG95NCA_5034, HFMG95NCA_1493, HFMG95NCA_2270, HFMG95NCA_3379, HFMG95NCA_4452, HFMG95NCA_4462, HFMG95NCA_2569, HFMG95NCA_3477, HFMG95NCA_0675, HFMG95NCA_1965, HFMG95NCA_1978, HFMG95NCA_4343, HFMG95NCA_4681, HFMG95NCA_5511, HFMG95NCA_5572, HFMG95NCA_0350, HFMG95NCA_1693, HFMG95NCA_5518, HFMG95NCA_5046, HFMG95NCA_4465, HFMG95NCA_0346

Subsystem: Pyrimidine metabolism